One subsystem of Clostridioides_difficile_630_SEED_model (csbl/Jenior_CdifficileGENRE_2021), a genome-scale metabolic model of Clostridioides difficile 630: 3 reactions.
The model file names no subsystems; reactions are grouped by the subsystem or pathway that their identifiers have in BiGG, VMH, KEGG or MetaCyc, so a group may be only a fragment of its pathway.

1. sn-Glycerol-3-phosphate:NADP+ 2-oxidoreductase, EC 1.1.1.94
   H+ + NADPH + Glycerone-phosphate => NADP + Glycerol-3-phosphate  (cytosol_0)
   Genes: unknown gene

2. CDPglycerol phosphoglycerohydrolase, EC 3.6.1.16
   2 H+ + Glycerol-3-phosphate + CMP => H2O + CDPglycerol  (cytosol_0)
   Genes: unknown gene

3. sn-Glycero-3-phosphoethanolamine glycerophosphohydrolase, EC 3.1.4.2, 3.1.4.46
   H+ + Aminoethanol + Glycerol-3-phosphate => Glycerophosphoethanolamine + H2O  (cytosol_0)
   Genes: unknown gene

Subsystem: Glycerophospholipid metabolism